Lactobacillus salivarius cp400 (Tjmoutinho/Lactobacillus): Fatty acid elongation
Organism: Ligilactobacillus salivarius cp400
7 reactions and 1 gene.
The model file names no subsystems; reactions are grouped by the subsystem or pathway that their identifiers have in BiGG, VMH, KEGG or MetaCyc, so a group may be only a fragment of its pathway.

1. (S)-3-Hydroxyhexadecanoyl-CoA:NAD+ oxidoreductase, EC 1.1.1.211, 1.1.1.35
   NAD + (S)-3-Hydroxyhexadecanoyl-CoA <=> NADH + H+ + 3-Oxopalmitoyl-CoA  (cytosol)
   Genes: 1273133_._3_._peg_._182 or 1273133_._3_._peg_._182

2. (S)-3-Hydroxytetradecanoyl-CoA:NAD+ oxidoreductase, EC 1.1.1.211, 1.1.1.35
   NAD + (S)-3-Hydroxytetradecanoyl-CoA <=> NADH + H+ + 3-Oxotetradecanoyl-CoA  (cytosol)
   Genes: 1273133_._3_._peg_._182 or 1273133_._3_._peg_._182

3. (S)-Hydroxydecanoyl-CoA:NAD+ oxidoreductase, EC 1.1.1.211, 1.1.1.35
   NAD + (S)-Hydroxydecanoyl-CoA <=> NADH + H+ + 3-Oxodecanoyl-CoA  (cytosol)
   Genes: 1273133_._3_._peg_._182 or 1273133_._3_._peg_._182

4. (3S)-3-Hydroxyacyl-CoA:NAD+ oxidoreductase, EC 1.1.1.-, 1.1.1.211, 1.1.1.35
   NAD + (S)-3-Hydroxyacyl-CoA <=> NADH + H+ + 3-Oxoacyl-CoA  (cytosol)
   Genes: 1273133_._3_._peg_._182

5. (S)-Hydroxyhexanoyl-CoA:NAD+ oxidoreductase, EC 1.1.1.211, 1.1.1.35
   NAD + (S)-Hydroxyhexanoyl-CoA <=> NADH + H+ + 3-Oxohexanoyl-CoA  (cytosol)
   Genes: 1273133_._3_._peg_._182 or 1273133_._3_._peg_._182

6. (S)-3-Hydroxydodecanoyl-CoA:NAD+ oxidoreductase, EC 1.1.1.211, 1.1.1.35
   NAD + (S)-3-Hydroxydodecanoyl-CoA <=> NADH + H+ + 3-Oxododecanoyl-CoA  (cytosol)
   Genes: 1273133_._3_._peg_._182 or 1273133_._3_._peg_._182

7. (S)-Hydroxyoctanoyl-CoA:NAD+ oxidoreductase, EC 1.1.1.211, 1.1.1.35
   NAD + (S)-Hydroxyoctanoyl-CoA <=> NADH + H+ + 3-Oxooctanoyl-CoA  (cytosol)
   Genes: 1273133_._3_._peg_._182 or 1273133_._3_._peg_._182